# Starch and sucrose metabolism - Streptomyces sp. JH002
KEGG pathway strj00500
Organism: Streptomyces sp. JH002 (Prokaryotes > Bacteria > Actinomycetota > Streptomyces)
Genes are placed on KEGG's reference pathway by orthology. The organism may not use every step.
Class: Metabolism > Carbohydrate metabolism

## Trehalose biosynthesis, D-glucose-1P => trehalose (module M00565, partly present)
Step 1: D-Glucose 1-phosphate => ADP-glucose. Reaction R00948. No gene is listed for this step.
Step 2: ADP-glucose => Amylose. Reaction R02421. No gene is listed for this step.
Step 3: Amylose <=> Starch (R02110, EC 2.4.1.18). Catalysed by 1,4-alpha-glucan branching enzyme: glgB (H7827_06710).
Step 4: Starch => Maltodextrin. Starch + n H2O <=> (n+1) Maltodextrin (R11261, EC 3.2.1.68). Catalysed by isoamylase: glgX (H7827_06630).
Step 5: Maltodextrin <=> 1-alpha-D-[(1->4)-alpha-D-Glucosyl](n-1)-alpha-D-glucopyranoside (R01824, EC 5.4.99.15). Catalysed by (1->4)-alpha-D-glucan 1-alpha-D-glucosylmutase: H7827_04590.
Step 6: 1-alpha-D-[(1->4)-alpha-D-Glucosyl](n-1)-alpha-D-glucopyranoside => alpha,alpha-Trehalose. 1-alpha-D-[(1->4)-alpha-D-Glucosyl](n-1)-alpha-D-glucopyranoside + H2O <=> alpha,alpha-Trehalose + Maltodextrin (R11256, EC 3.2.1.141). Catalysed by maltooligosyltrehalose trehalohydrolase: treZ (H7827_04605).

## Further reactions
  D-Glucose 1-phosphate => UDP-glucose. UTP + D-Glucose 1-phosphate <=> Diphosphate + UDP-glucose (R00289, EC 2.7.7.9). Catalysed by UTP--glucose-1-phosphate uridylyltransferase: galU (H7827_18380).
  Starch => D-Glucose 1-phosphate. Starch + Orthophosphate <=> Amylose + D-Glucose 1-phosphate (R02111, EC 2.4.1.1). Catalysed by glycogen phosphorylase: glgP (H7827_06665).
  D-Glucose => D-Glucose 6-phosphate. ATP + D-Glucose <=> ADP + D-Glucose 6-phosphate (R00299, EC 2.7.1.2). Catalysed by glucokinase: H7827_01760, H7827_04260, H7827_12195, H7827_23340.
  D-Glucose 6-phosphate <=> D-Fructose 6-phosphate (R00771, EC 5.3.1.9). Catalysed by glucose-6-phosphate isomerase: pgi (H7827_24205).
  UDP-glucose + D-Glucose 6-phosphate => alpha,alpha'-Trehalose 6-phosphate. UDP-glucose + alpha-D-Glucose 6-phosphate <=> UDP + alpha,alpha'-Trehalose 6-phosphate (R02737, EC 2.4.1.15). Catalysed by trehalose 6-phosphate synthase: H7827_12165.
  alpha,alpha'-Trehalose 6-phosphate => alpha,alpha-Trehalose. alpha,alpha'-Trehalose 6-phosphate + H2O <=> alpha,alpha-Trehalose + Orthophosphate (R02778, EC 3.1.3.12). Catalysed by trehalose 6-phosphate phosphatase: otsB (H7827_12175).
  alpha,alpha-Trehalose => alpha,alpha'-Trehalose 6-phosphate. alpha,alpha-Trehalose + Protein N(pi)-phospho-L-histidine <=> alpha,alpha'-Trehalose 6-phosphate + Protein histidine (R02780, EC 2.7.1.201). Catalysed by sugar PTS system EIIA component: H7827_27245.
  alpha-Maltose 1-phosphate => Amylose. alpha-Maltose 1-phosphate + Amylose(n) <=> Orthophosphate + Amylose(n+2) (R09994, EC 2.4.99.16). Catalysed by starch synthase (maltosyl-transferring): H7827_06695.
  Cellulose => Cellobiose. Cellulose + H2O <=> Cellulose + Cellobiose (R02886, EC 3.2.1.91). Catalysed by cellulose 1,4-beta-cellobiosidase: H7827_08100, H7827_08115.
  Cellobiose => D-Glucose. Cellobiose + H2O <=> 2 D-Glucose (R00306, EC 3.2.1.21). Catalysed by beta-glucosidase: H7827_05745, H7827_07145; beta-glucosidase: H7827_02270, H7827_08155.
  6-Phospho-beta-D-glucosyl-(1,4)-D-glucose => D-Glucose 6-phosphate + D-Glucose. 6-Phospho-beta-D-glucosyl-(1,4)-D-glucose + H2O <=> D-Glucose + D-Glucose 6-phosphate (R00839, EC 3.2.1.86). Catalysed by 6-phospho-beta-glucosidase: H7827_21105.
  Cellulose => Cellodextrin. Cellulose + H2O <=> Cellulose + Cellodextrin (R11307, EC 3.2.1.4). Catalysed by endoglucanase: H7827_02695, H7827_04180, H7827_06320, H7827_20475, H7827_25830.
  Cellodextrin => Cellobiose + D-Glucose. Cellodextrin + (n-2) H2O <=> (n-2) D-Glucose + Cellobiose (R02887, EC 3.2.1.21). Catalysed by beta-glucosidase: H7827_05745, H7827_07145; beta-glucosidase: H7827_02270, H7827_08155.
  Cellodextrin <=> Cellobiose (R11308, EC 3.2.1.4, 3.2.1.91). Catalysed by endoglucanase: H7827_02695, H7827_04180, H7827_06320, H7827_20475, H7827_25830; cellulose 1,4-beta-cellobiosidase: H7827_08100, H7827_08115.
  Starch <=> Dextrin + Maltose (R02112, EC 3.2.1.1). Catalysed by alpha-amylase: H7827_22940; maltose alpha-D-glucosyltransferase / alpha-amylase: treS (H7827_06700).
  Maltose => D-Glucose. Maltose + H2O <=> 2 D-Glucose (R00028, EC 3.2.1.20). Catalysed by alpha-glucosidase: H7827_22930, H7827_25405.
  Maltose <=> alpha,alpha-Trehalose (R01557, EC 5.4.99.16). Catalysed by maltose alpha-D-glucosyltransferase / alpha-amylase: treS.
  Maltose => Maltose 6'-phosphate. Protein N(pi)-phospho-L-histidine + Maltose <=> Protein histidine + Maltose 6'-phosphate (R04111, EC 2.7.1.208). Catalysed by sugar PTS system EIIA component: H7827_27245.
  Maltose => alpha-Maltose 1-phosphate. ATP + Maltose <=> ADP + alpha-Maltose 1-phosphate (R09945, EC 2.7.1.175). Catalysed by maltokinase: H7827_06705.
  Maltodextrin => Maltose. Maltodextrin + H2O <=> Maltose (R11262, EC 3.2.1.1). Catalysed by alpha-amylase: H7827_22940; maltose alpha-D-glucosyltransferase / alpha-amylase: treS.
  Sucrose => D-Glucose + D-Fructose. Sucrose + H2O <=> D-Fructose + D-Glucose (R00801, EC 3.2.1.20). Catalysed by alpha-glucosidase: H7827_22930, H7827_25405.
  D-Fructose => D-Fructose 6-phosphate. ATP + D-Fructose <=> ADP + D-Fructose 6-phosphate (R00760, EC 2.7.1.4). Catalysed by fructokinase: H7827_02595.
  Sucrose => Levan + D-Glucose. D-Glucose + Levan <=> Sucrose + Levan (R05140, EC 2.4.1.10). Catalysed by levansucrase: H7827_27670.
  beta-D-Glucoside => D-Glucose. beta-D-Glucoside + H2O <=> D-Glucose + ROH (R03527, EC 3.2.1.21). Catalysed by beta-glucosidase: H7827_05745, H7827_07145; beta-glucosidase: H7827_02270, H7827_08155.
